formaldehyde assimilation III (dihydroxyacetone cycle) in an organism or community that the file does not name
Subsystem of Oscillatoria-nigro-viridis (paromita98/RECONSTRUCTION-OF-GENOME-SCALE-METABOLIC-MODEL), a genome-scale metabolic model of an organism or community that the file does not name. It holds 27 reactions and 10 genes.

reaction | equation | compartment | EC | gene rule | PMID
D-Fructose-1,6-bisphosphate 1-phosphohydrolase | H2O + D-fructose-1,6-bisphosphate → Phosphate + D-fructose-6-phosphate | cytosol | 3.1.3.11 | NC_019729_1_3284662_3285645 or NC_019729_1_4993800_4994834 | -
D-Fructose 6-phosphate:D-glyceraldehyde-3-phosphate glycolaldehyde transferase | D-fructose-6-phosphate + Glyceraldehyde3-phosphate ⇌ D-Xylulose5-phosphate + D-Erythrose4-phosphate | cytosol | 2.2.1.1 | NC_019729_1_7470915_7468918 | -
D-Xylulose-5-phosphate:formaldehyde glycolaldehydetransferase | Formaldehyde + D-Xylulose5-phosphate → Glycerone + Glyceraldehyde3-phosphate | cytosol | 2.2.1.3 | NC_019729_1_7470915_7468918 | -
D-glyceraldehyde-3-phosphate aldose-ketose-isomerase | Glyceraldehyde3-phosphate ⇌ Glycerone-phosphate | cytosol | 5.3.1.1 | NC_019729_1_1520301_1519579 | -
D-fructose-1,6-bisphosphate D-glyceraldehyde-3-phosphate-lyase (glycerone-phosphate-forming) | D-fructose-1,6-bisphosphate ⇌ Glycerone-phosphate + Glyceraldehyde3-phosphate | cytosol | 4.1.2.13, 4.1.2.7 | NC_019729_1_2340073_2341128 | -
Sedoheptulose 1,7-bisphosphate D-glyceraldehyde-3-phosphate-lyase | Sedoheptulose 1,7-bisphosphate ⇌ Glycerone-phosphate + D-Erythrose4-phosphate | cytosol | 4.1.2.13, 4.1.2.7 | NC_019729_1_2340073_2341128 | -
D-Fructose 1-phosphate D-glyceraldehyde-3-phosphate-lyase | D-fructose-1-phosphate ⇌ Glycerone-phosphate + D-Glyceraldehyde | cytosol | 4.1.2.13, 4.1.2.7 | NC_019729_1_2340073_2341128 | -
beta-D-fructose-1,6-bisphosphate D-glyceraldehyde-3-phosphate-lyase (glycerone-phosphate-forming) | 1,6-di-O-phosphonato-beta-D-fructofuranose ⇌ Glycerone-phosphate + Glyceraldehyde3-phosphate | cytosol | 4.1.2.13, 4.1.2.7 | NC_019729_1_2340073_2341128 | -
D-Glyceraldehyde-3-phosphate:NAD+ oxidoreductase(phosphorylating) | Phosphate + NAD + Glyceraldehyde3-phosphate ⇌ H+ + NADH + 1,3-Bisphospho-D-glycerate | cytosol | 1.2.1.12 | NC_019729_1_30837_29818 or NC_019729_1_5852133_5853125 | -
ATP:3-phospho-D-glycerate 1-phosphotransferase | 3-Phosphoglycerate + ATP ⇌ ADP + 1,3-Bisphospho-D-glycerate | cytosol | 2.7.2.3 | NC_019729_1_4608860_4607667 | -
Sedoheptulose-7-phosphate:D-glyceraldehyde-3-phosphate glycolaldehyde transferase | Glyceraldehyde3-phosphate + Sedoheptulose7-phosphate ⇌ ribose-5-phosphate + D-Xylulose5-phosphate | cytosol | 2.2.1.1 | NC_019729_1_7470915_7468918 | -
D-ribose-5-phosphate aldose-ketose-isomerase | ribose-5-phosphate ⇌ D-Ribulose5-phosphate | cytosol | 5.3.1.6 | - | -
D-Ribulose-5-phosphate 3-epimerase | D-Ribulose5-phosphate ⇌ D-Xylulose5-phosphate | cytosol | 5.1.3.1 | NC_019729_1_7405160_7404474 | -
D-xylulose-5-phosphate:thiamin diphosphate glycolaldehydetransferase | TPP + D-Xylulose5-phosphate ⇌ Glyceraldehyde3-phosphate + 2-(1,2-Dihydroxyethyl)-TPP | cytosol | 2.2.1.1 | NC_019729_1_7470915_7468918 | -
sedoheptulose-7-phosphate:D-glyceraldehyde-3-phosphate glyceronetransferase | Glyceraldehyde3-phosphate + Sedoheptulose7-phosphate ⇌ D-fructose-6-phosphate + D-Erythrose4-phosphate | cytosol | 2.2.1.2 | NC_019729_1_3285967_3287076 | -
beta-D-Fructose 6-phosphate:D-glyceraldehyde-3-phosphate glycolaldehyde transferase | Glyceraldehyde3-phosphate + 6-O-phosphonato-beta-D-fructofuranose ⇌ D-Xylulose5-phosphate + D-Erythrose4-phosphate | cytosol | 2.2.1.1 | NC_019729_1_7470915_7468918 | -
Sedoheptulose-7-phosphate:D-glyceraldehyde-3-phosphate glycolaldehyde transferase | Glyceraldehyde3-phosphate + Sedoheptulose7-phosphate ⇌ D-Xylulose5-phosphate + alpha-D-Ribose 5-phosphate | cytosol | 2.2.1.1 | NC_019729_1_7470915_7468918 | -
D-ribose-5-phosphate aldose-ketose-isomerase | alpha-D-Ribose 5-phosphate ⇌ D-Ribulose5-phosphate | cytosol | 5.3.1.6 | - | -
sedoheptulose-7-phosphate:D-glyceraldehyde-3-phosphate glycolaldehydetransferase | Aminofructose 6-phosphate + alpha-D-Ribose 5-phosphate ⇌ Sedoheptulose7-phosphate + Iminoerythrose 4-phosphate | cytosol | 2.2.1.1 | NC_019729_1_7470915_7468918 | -
sedoheptulose-7-phosphate:D-glyceraldehyde-3-phosphate glycolaldehydetransferase | ribose-5-phosphate + Aminofructose 6-phosphate ⇌ Sedoheptulose7-phosphate + Iminoerythrose 4-phosphate | cytosol | 2.2.1.1 | NC_019729_1_7470915_7468918 | -
D-Sedoheptulose-7-phosphate:thiamin diphosphate glycolaldehydetransferase | TPP + Sedoheptulose7-phosphate ⇌ ribose-5-phosphate + 2-(1,2-Dihydroxyethyl)-TPP | cytosol | 2.2.1.1 | NC_019729_1_7470915_7468918 | -
alpha,beta-Dihydroxyethyl-TPP:formaldehyde glycolaldehydetransferase | Formaldehyde + 2-(1,2-Dihydroxyethyl)-TPP → TPP + Glycerone | cytosol | 2.2.1.3 | NC_019729_1_7470915_7468918 | -
D-Sedoheptulose-7-phosphate:thiamin diphosphate glycolaldehydetransferase | TPP + Sedoheptulose7-phosphate ⇌ 2-(1,2-Dihydroxyethyl)-TPP + alpha-D-Ribose 5-phosphate | cytosol | 2.2.1.1 | NC_019729_1_7470915_7468918 | -
ATP:glycerone phosphotransferase | ATP + Glycerone → H+ + ADP + Glycerone-phosphate | cytosol | 2.7.1.29 | - | -
beta-D-Fructose 1,6-bisphosphate 1-phosphohydrolase | H2O + 1,6-di-O-phosphonato-beta-D-fructofuranose → Phosphate + 6-O-phosphonato-beta-D-fructofuranose | cytosol | 3.1.3.11 | NC_019729_1_3284662_3285645 or NC_019729_1_4993800_4994834 | -
Fructose-bisphosphatase | H2O + 1,6-di-O-phosphonato-beta-D-fructofuranose → Phosphate + D-fructose-6-phosphate | cytosol | 3.1.3.11 | NC_019729_1_3284662_3285645 or NC_019729_1_4993800_4994834 | -
Ribulose Phosphate 3 Epimerase | L-ribulose-5-phosphate ⇌ L-Xylulose 5-phosphate | cytosol | 5.1.3.1 | NC_019729_1_7405160_7404474 | -